One subsystem of modelGb1_bin16 (Angione-Lab/XTREAM-WP2-metabolic-modelling), a genome-scale metabolic model of an organism or community that the file does not name: 7 reactions and 3 genes.
The model file names no subsystems; reactions are grouped by the subsystem or pathway that their identifiers have in BiGG, VMH, KEGG or MetaCyc, so a group may be only a fragment of its pathway.

1. Enolase, EC 4.2.1.11
   D-Glycerate 2-phosphate <-> H2O + Phosphoenolpyruvate  (cytosol)

2. Fructose-bisphosphate aldolase, EC 4.1.2.13
   D-Fructose 1,6-bisphosphate <-> Dihydroxyacetone phosphate + Glyceraldehyde 3-phosphate  (cytosol)
   Genes: NODE_627_length_24149_cov_19_080269

3. Triose-phosphate isomerase, EC 5.3.1.1
   Dihydroxyacetone phosphate <-> Glyceraldehyde 3-phosphate  (cytosol)

4. Glycine-cleavage complex, EC 1.8.1.4
   Dihydrolipolprotein H2S2X + Nicotinamide adenine dinucleotide -> H+ + Lipoylprotein S2X + Nicotinamide adenine dinucleotide - reduced  (cytosol)

5. Phosphoglucomutase, EC 5.4.2.2, 5.4.2.5
   D-Glucose 1-phosphate <-> Alpha-D-glucose 6 phosphate  (cytosol)

6. Glucose-6-phosphateisomerase,glycosome
   Alpha-D-glucose 6 phosphate <-> D-Fructose 6-phosphate  (cytosol)

7. Phosphoglycerate mutase, EC 5.4.2.1, 5.4.2.11, 5.4.2.12
   D-Glycerate 2-phosphate <-> 3-Phospho-D-glycerate  (cytosol)
   Genes: NODE_187_length_38875_cov_19_519809 or NODE_683_length_23200_cov_16_723310

Subsystem: Glycolysis / Gluconeogenesis